One subsystem of 2026098.4 (emmamglass/Gardnerella_Pangenome), a genome-scale metabolic model of Bifidobacteriaceae bacterium NR026: 6 reactions and 6 genes.
The model file names no subsystems; reactions are grouped by the subsystem or pathway that their identifiers have in BiGG, VMH, KEGG or MetaCyc, so a group may be only a fragment of its pathway.
Identifiers like gvg:HMPREF0421_20264 are KEGG genes, often of other species, which seem to stand in for this genome's matching genes.

1. 1D-myo-inositol-3-phosphate lyase (isomerizing), EC 5.5.1.4
   6-O-phosphonato-alpha-D-glucopyranose → Inositol 3-phosphate  (cytosol)
   Genes: gvg:HMPREF0421_20264

2. Myo-Inositol-1(Or 4)-Monophosphatase, EC 3.1.3.25
   H2O + Inositol 3-phosphate → Phosphate + L-Inositol  (cytosol)
   Genes: gvg:HMPREF0421_20796

3. Hexokinase, EC 2.7.1.1, 2.7.1.2
   ATP + D-Glucose ⇌ ADP + H+ + D-glucose-6-phosphate  (cytosol)
   Genes: gvg:HMPREF0421_20174

4. Dttp:Alpha-D-Glucose-1-Phosphate Thymidylyltransferase, EC 2.7.7.24
   Glucose-1-phosphate + TTP ⇌ PPi + dTDPglucose  (cytosol)
   Genes: gvg:HMPREF0421_20399

5. Dtdp-Glucose 4,6-Dehydratase, EC 4.2.1.46
   dTDPglucose → dTDP-4-oxo-6-deoxy-D-glucose + H2O  (cytosol)
   Genes: gvh:HMPREF9231_1155

6. dTDP-4-dehydro-6-deoxy-D-glucose 3,5-epimerase, EC 5.1.3.13
   dTDP-4-oxo-6-deoxy-D-glucose ⇌ dTDP-4-oxo-L-rhamnose  (cytosol)
   Genes: mhos:CXR34_13810

Subsystem: Streptomycin biosynthesis